Fatty acid biosynthesis - Halomonas sp. TD01
KEGG pathway hbp00061
Organism: Halomonas sp. TD01 (Prokaryotes > Bacteria > other Gammaproteobacteria > Halomonas)
Genes are placed on KEGG's reference pathway by orthology. The organism may not use every step.
Class: Metabolism > Lipid metabolism

Fatty acid biosynthesis, elongation (module M00083, complete in this genome):
Step 1: Acetyl-[acyl-carrier protein] + Malonyl-[acyl-carrier protein] => Acetoacetyl-[acp]. Acetyl-[acyl-carrier protein] + Malonyl-[acyl-carrier protein] <=> Acetoacetyl-[acp] + CO2 + Acyl-carrier protein (R04355, EC 2.3.1.179, 2.3.1.41). Catalysed by 3-oxoacyl-[acyl-carrier-protein] synthase I: HPTD01_1012; 3-oxoacyl-[acyl-carrier-protein] synthase II: HPTD01_2703.
Step 2: Acetoacetyl-[acp] <=> (3R)-3-Hydroxybutanoyl-[acyl-carrier protein]. (3R)-3-Hydroxybutanoyl-[acyl-carrier protein] + NADP+ <=> Acetoacetyl-[acp] + NADPH + H+ (R04533, EC 1.1.1.100). Catalysed by 3-oxoacyl-[acyl-carrier protein] reductase: HPTD01_2701, HPTD01_2921.
Step 3: (3R)-3-Hydroxybutanoyl-[acyl-carrier protein] <=> But-2-enoyl-[acyl-carrier protein]. (3R)-3-Hydroxybutanoyl-[acyl-carrier protein] <=> But-2-enoyl-[acyl-carrier protein] + H2O (R04428, EC 4.2.1.59). Catalysed by 3-hydroxyacyl-[acyl-carrier protein] dehydratase / trans-2-decenoyl-[acyl-carrier protein] isomerase: HPTD01_1011; 3-hydroxyacyl-[acyl-carrier-protein] dehydratase: HPTD01_624.
Step 4: But-2-enoyl-[acyl-carrier protein] <=> Butyryl-[acp]. Butyryl-[acp] + NAD+ <=> But-2-enoyl-[acyl-carrier protein] + NADH + H+ (R04429, EC 1.3.1.9). Catalysed by enoyl-[acyl-carrier protein] reductase I: HPTD01_2909; enoyl-[acyl-carrier protein] reductase / trans-2-enoyl-CoA reductase (NAD+): HPTD01_2186. Alternatively: Butyryl-[acp] + NADP+ <=> But-2-enoyl-[acyl-carrier protein] + NADPH + H+ (R04430, EC 1.3.1.10). Catalysed by enoyl-[acyl-carrier protein] reductase I: HPTD01_2909.
Step 5: Butyryl-[acp] + Malonyl-[acyl-carrier protein] => 3-Oxohexanoyl-[acp]. Butyryl-[acp] + Malonyl-[acyl-carrier protein] <=> 3-Oxohexanoyl-[acp] + CO2 + Acyl-carrier protein (R04952, EC 2.3.1.179, 2.3.1.41). Catalysed by 3-oxoacyl-[acyl-carrier-protein] synthase I: HPTD01_1012; 3-oxoacyl-[acyl-carrier-protein] synthase II: HPTD01_2703.
Step 6: 3-Oxohexanoyl-[acp] <=> (3R)-3-Hydroxyhexanoyl-[acyl-carrier protein]. (3R)-3-Hydroxyhexanoyl-[acyl-carrier protein] + NADP+ <=> 3-Oxohexanoyl-[acp] + NADPH + H+ (R04953, EC 1.1.1.100). Catalysed by 3-oxoacyl-[acyl-carrier protein] reductase: HPTD01_2701, HPTD01_2921.
Step 7: (3R)-3-Hydroxyhexanoyl-[acyl-carrier protein] <=> trans-Hex-2-enoyl-[acp]. (3R)-3-Hydroxyhexanoyl-[acyl-carrier protein] <=> trans-Hex-2-enoyl-[acp] + H2O (R04954, EC 4.2.1.59). Catalysed by 3-hydroxyacyl-[acyl-carrier protein] dehydratase / trans-2-decenoyl-[acyl-carrier protein] isomerase: HPTD01_1011; 3-hydroxyacyl-[acyl-carrier-protein] dehydratase: HPTD01_624.
Step 8: trans-Hex-2-enoyl-[acp] <=> Hexanoyl-[acp]. Hexanoyl-[acp] + NAD+ <=> trans-Hex-2-enoyl-[acp] + NADH + H+ (R04955, EC 1.3.1.9). Catalysed by enoyl-[acyl-carrier protein] reductase I: HPTD01_2909; enoyl-[acyl-carrier protein] reductase / trans-2-enoyl-CoA reductase (NAD+): HPTD01_2186. Alternatively: Hexanoyl-[acp] + NADP+ <=> trans-Hex-2-enoyl-[acp] + NADPH + H+ (R04956, EC 1.3.1.10). Catalysed by enoyl-[acyl-carrier protein] reductase I: HPTD01_2909.
Step 9: Hexanoyl-[acp] + Malonyl-[acyl-carrier protein] => 3-Oxooctanoyl-[acp]. Hexanoyl-[acp] + Malonyl-[acyl-carrier protein] <=> 3-Oxooctanoyl-[acp] + CO2 + Acyl-carrier protein (R04957, EC 2.3.1.179, 2.3.1.41). Catalysed by 3-oxoacyl-[acyl-carrier-protein] synthase I: HPTD01_1012; 3-oxoacyl-[acyl-carrier-protein] synthase II: HPTD01_2703.
Step 10: 3-Oxooctanoyl-[acp] <=> (3R)-3-Hydroxyoctanoyl-[acyl-carrier protein]. (3R)-3-Hydroxyoctanoyl-[acyl-carrier protein] + NADP+ <=> 3-Oxooctanoyl-[acp] + NADPH + H+ (R04536, EC 1.1.1.100). Catalysed by 3-oxoacyl-[acyl-carrier protein] reductase: HPTD01_2701, HPTD01_2921.
Step 11: (3R)-3-Hydroxyoctanoyl-[acyl-carrier protein] <=> trans-Oct-2-enoyl-[acp]. (3R)-3-Hydroxyoctanoyl-[acyl-carrier protein] <=> trans-Oct-2-enoyl-[acp] + H2O (R04537, EC 4.2.1.59). Catalysed by 3-hydroxyacyl-[acyl-carrier protein] dehydratase / trans-2-decenoyl-[acyl-carrier protein] isomerase: HPTD01_1011; 3-hydroxyacyl-[acyl-carrier-protein] dehydratase: HPTD01_624.
Step 12: trans-Oct-2-enoyl-[acp] <=> Octanoyl-[acp]. Octanoyl-[acp] + NAD+ <=> trans-Oct-2-enoyl-[acp] + NADH + H+ (R04958, EC 1.3.1.9). Catalysed by enoyl-[acyl-carrier protein] reductase I: HPTD01_2909; enoyl-[acyl-carrier protein] reductase / trans-2-enoyl-CoA reductase (NAD+): HPTD01_2186. Alternatively: Octanoyl-[acp] + NADP+ <=> trans-Oct-2-enoyl-[acp] + NADPH + H+ (R04959, EC 1.3.1.10). Catalysed by enoyl-[acyl-carrier protein] reductase I: HPTD01_2909.
Step 13: Octanoyl-[acp] + Malonyl-[acyl-carrier protein] => 3-Oxodecanoyl-[acp]. Octanoyl-[acp] + Malonyl-[acyl-carrier protein] <=> 3-Oxodecanoyl-[acp] + CO2 + Acyl-carrier protein (R04960, EC 2.3.1.179, 2.3.1.41). Catalysed by 3-oxoacyl-[acyl-carrier-protein] synthase I: HPTD01_1012; 3-oxoacyl-[acyl-carrier-protein] synthase II: HPTD01_2703.
Step 14: 3-Oxodecanoyl-[acp] <=> (3R)-3-Hydroxydecanoyl-[acyl-carrier protein]. (3R)-3-Hydroxydecanoyl-[acyl-carrier protein] + NADP+ <=> 3-Oxodecanoyl-[acp] + NADPH (R04534, EC 1.1.1.100). Catalysed by 3-oxoacyl-[acyl-carrier protein] reductase: HPTD01_2701, HPTD01_2921.
Step 15: (3R)-3-Hydroxydecanoyl-[acyl-carrier protein] <=> trans-Dec-2-enoyl-[acp]. (3R)-3-Hydroxydecanoyl-[acyl-carrier protein] <=> trans-Dec-2-enoyl-[acp] + H2O (R04535, EC 4.2.1.59). Catalysed by 3-hydroxyacyl-[acyl-carrier protein] dehydratase / trans-2-decenoyl-[acyl-carrier protein] isomerase: HPTD01_1011; 3-hydroxyacyl-[acyl-carrier-protein] dehydratase: HPTD01_624.
Step 16: trans-Dec-2-enoyl-[acp] <=> Decanoyl-[acp]. Decanoyl-[acp] + NAD+ <=> trans-Dec-2-enoyl-[acp] + NADH + H+ (R04961, EC 1.3.1.9). Catalysed by enoyl-[acyl-carrier protein] reductase I: HPTD01_2909; enoyl-[acyl-carrier protein] reductase / trans-2-enoyl-CoA reductase (NAD+): HPTD01_2186. Alternatively: Decanoyl-[acp] + NADP+ <=> trans-Dec-2-enoyl-[acp] + NADPH + H+ (R04962, EC 1.3.1.10). Catalysed by enoyl-[acyl-carrier protein] reductase I: HPTD01_2909.
Step 17: Decanoyl-[acp] + Malonyl-[acyl-carrier protein] => 3-Oxododecanoyl-[acp]. Decanoyl-[acp] + Malonyl-[acyl-carrier protein] <=> 3-Oxododecanoyl-[acp] + CO2 + Acyl-carrier protein (R04963, EC 2.3.1.179, 2.3.1.41). Catalysed by 3-oxoacyl-[acyl-carrier-protein] synthase I: HPTD01_1012; 3-oxoacyl-[acyl-carrier-protein] synthase II: HPTD01_2703.
Step 18: 3-Oxododecanoyl-[acp] <=> (3R)-3-Hydroxydodecanoyl-[acyl-carrier protein]. (3R)-3-Hydroxydodecanoyl-[acyl-carrier protein] + NADP+ <=> 3-Oxododecanoyl-[acp] + NADPH + H+ (R04964, EC 1.1.1.100). Catalysed by 3-oxoacyl-[acyl-carrier protein] reductase: HPTD01_2701, HPTD01_2921.
Step 19: (3R)-3-Hydroxydodecanoyl-[acyl-carrier protein] <=> trans-Dodec-2-enoyl-[acp]. (3R)-3-Hydroxydodecanoyl-[acyl-carrier protein] <=> trans-Dodec-2-enoyl-[acp] + H2O (R04965, EC 4.2.1.59). Catalysed by 3-hydroxyacyl-[acyl-carrier protein] dehydratase / trans-2-decenoyl-[acyl-carrier protein] isomerase: HPTD01_1011; 3-hydroxyacyl-[acyl-carrier-protein] dehydratase: HPTD01_624.
Step 20: trans-Dodec-2-enoyl-[acp] <=> Dodecanoyl-[acyl-carrier protein]. Dodecanoyl-[acyl-carrier protein] + NAD+ <=> trans-Dodec-2-enoyl-[acp] + NADH + H+ (R04724, EC 1.3.1.9). Catalysed by enoyl-[acyl-carrier protein] reductase I: HPTD01_2909; enoyl-[acyl-carrier protein] reductase / trans-2-enoyl-CoA reductase (NAD+): HPTD01_2186. Alternatively: Dodecanoyl-[acyl-carrier protein] + NADP+ <=> trans-Dodec-2-enoyl-[acp] + NADPH + H+ (R04725, EC 1.3.1.10). Catalysed by enoyl-[acyl-carrier protein] reductase I: HPTD01_2909.
Step 21: Dodecanoyl-[acyl-carrier protein] + Malonyl-[acyl-carrier protein] => 3-Oxotetradecanoyl-[acp]. Dodecanoyl-[acyl-carrier protein] + Malonyl-[acyl-carrier protein] <=> 3-Oxotetradecanoyl-[acp] + CO2 + Acyl-carrier protein (R04726, EC 2.3.1.179, 2.3.1.41). Catalysed by 3-oxoacyl-[acyl-carrier-protein] synthase I: HPTD01_1012; 3-oxoacyl-[acyl-carrier-protein] synthase II: HPTD01_2703.
Step 22: 3-Oxotetradecanoyl-[acp] <=> (3R)-3-Hydroxytetradecanoyl-[acyl-carrier protein]. (3R)-3-Hydroxytetradecanoyl-[acyl-carrier protein] + NADP+ <=> 3-Oxotetradecanoyl-[acp] + NADPH + H+ (R04566, EC 1.1.1.100). Catalysed by 3-oxoacyl-[acyl-carrier protein] reductase: HPTD01_2701, HPTD01_2921.
Step 23: (3R)-3-Hydroxytetradecanoyl-[acyl-carrier protein] <=> trans-Tetradec-2-enoyl-[acp]. (3R)-3-Hydroxytetradecanoyl-[acyl-carrier protein] <=> trans-Tetradec-2-enoyl-[acp] + H2O (R04568, EC 4.2.1.59). Catalysed by 3-hydroxyacyl-[acyl-carrier protein] dehydratase / trans-2-decenoyl-[acyl-carrier protein] isomerase: HPTD01_1011; 3-hydroxyacyl-[acyl-carrier-protein] dehydratase: HPTD01_624.
Step 24: trans-Tetradec-2-enoyl-[acp] <=> Tetradecanoyl-[acp]. Tetradecanoyl-[acp] + NAD+ <=> trans-Tetradec-2-enoyl-[acp] + NADH + H+ (R04966, EC 1.3.1.9). Catalysed by enoyl-[acyl-carrier protein] reductase I: HPTD01_2909; enoyl-[acyl-carrier protein] reductase / trans-2-enoyl-CoA reductase (NAD+): HPTD01_2186. Alternatively: Tetradecanoyl-[acp] + NADP+ <=> trans-Tetradec-2-enoyl-[acp] + NADPH + H+ (R04967, EC 1.3.1.10). Catalysed by enoyl-[acyl-carrier protein] reductase I: HPTD01_2909.
Step 25: Tetradecanoyl-[acp] + Malonyl-[acyl-carrier protein] => 3-Oxohexadecanoyl-[acp]. Tetradecanoyl-[acp] + Malonyl-[acyl-carrier protein] <=> 3-Oxohexadecanoyl-[acp] + CO2 + Acyl-carrier protein (R04968, EC 2.3.1.179, 2.3.1.41). Catalysed by 3-oxoacyl-[acyl-carrier-protein] synthase I: HPTD01_1012; 3-oxoacyl-[acyl-carrier-protein] synthase II: HPTD01_2703.
Step 26: 3-Oxohexadecanoyl-[acp] <=> (3R)-3-Hydroxypalmitoyl-[acyl-carrier protein]. (3R)-3-Hydroxypalmitoyl-[acyl-carrier protein] + NADP+ <=> 3-Oxohexadecanoyl-[acp] + NADPH + H+ (R04543, EC 1.1.1.100). Catalysed by 3-oxoacyl-[acyl-carrier protein] reductase: HPTD01_2701, HPTD01_2921.
Step 27: (3R)-3-Hydroxypalmitoyl-[acyl-carrier protein] <=> trans-Hexadec-2-enoyl-[acp]. (3R)-3-Hydroxypalmitoyl-[acyl-carrier protein] <=> trans-Hexadec-2-enoyl-[acp] + H2O (R04544, EC 4.2.1.59). Catalysed by 3-hydroxyacyl-[acyl-carrier protein] dehydratase / trans-2-decenoyl-[acyl-carrier protein] isomerase: HPTD01_1011; 3-hydroxyacyl-[acyl-carrier-protein] dehydratase: HPTD01_624.
Step 28: trans-Hexadec-2-enoyl-[acp] <=> Hexadecanoyl-[acp]. Hexadecanoyl-[acp] + NAD+ <=> trans-Hexadec-2-enoyl-[acp] + NADH + H+ (R04969, EC 1.3.1.9). Catalysed by enoyl-[acyl-carrier protein] reductase I: HPTD01_2909; enoyl-[acyl-carrier protein] reductase / trans-2-enoyl-CoA reductase (NAD+): HPTD01_2186. Alternatively: Hexadecanoyl-[acp] + NADP+ <=> trans-Hexadec-2-enoyl-[acp] + NADPH + H+ (R04970, EC 1.3.1.10). Catalysed by enoyl-[acyl-carrier protein] reductase I: HPTD01_2909.

Fatty acid biosynthesis, initiation (module M00082, complete in this genome):
Step 1: Acetyl-CoA <=> Malonyl-CoA. ATP + Acetyl-CoA + HCO3- <=> ADP + Orthophosphate + Malonyl-CoA (R00742, EC 6.4.1.2). Catalysed by acetyl-CoA carboxylase, biotin carboxylase subunit: HPTD01_2933; acetyl-CoA carboxylase carboxyl transferase subunit alpha: HPTD01_619; acetyl-CoA carboxylase carboxyl transferase subunit beta: HPTD01_3352; acetyl-CoA carboxylase biotin carboxyl carrier protein: HPTD01_2934.
Step 2: Malonyl-CoA => Malonyl-[acyl-carrier protein]. Malonyl-CoA + Acyl-carrier protein <=> CoA + Malonyl-[acyl-carrier protein] (R01626, EC 2.3.1.39). Catalysed by [acyl-carrier-protein] S-malonyltransferase: HPTD01_2700.
Step 3: From the substrate of step 1: Acetyl-CoA => Acetyl-[acyl-carrier protein]. Reaction R01624. No gene is listed for this step.
Step 4: Acetyl-[acyl-carrier protein] + Malonyl-[acyl-carrier protein] => Acetoacetyl-[acp]. Reaction R04355 (HPTD01_1012, HPTD01_2703), as in step 1 of module M00083.
- Alternative to steps 3-4: Acetyl-CoA + Malonyl-[acyl-carrier protein] => Acetoacetyl-[acp]. Acetyl-CoA + Malonyl-[acyl-carrier protein] <=> Acetoacetyl-[acp] + CoA + CO2 (R10707, EC 2.3.1.180). Catalysed by acetoacetyl-[acyl-carrier protein] synthase: HPTD01_1829.

Further reactions:
- Hexadecanoic acid => Palmitoyl-CoA. ATP + Hexadecanoic acid + CoA <=> AMP + Palmitoyl-CoA + Diphosphate (R01280, EC 6.2.1.3). Catalysed by long-chain-fatty-acid---CoA ligase: HPTD01_3715.
- Acyl-[acyl-carrier protein] + Malonyl-[acyl-carrier protein] => 3-Oxoacyl-[acyl-carrier protein]. Acyl-[acyl-carrier protein] + Malonyl-[acyl-carrier protein] <=> 3-Oxoacyl-[acyl-carrier protein] + CO2 + Acyl-carrier protein (R02768, EC 2.3.1.179, 2.3.1.41). Catalysed by 3-oxoacyl-[acyl-carrier-protein] synthase I: HPTD01_1012; 3-oxoacyl-[acyl-carrier-protein] synthase II: HPTD01_2703.
- 3-Oxoacyl-[acyl-carrier protein] <=> (3R)-3-Hydroxyacyl-[acyl-carrier protein]. (3R)-3-Hydroxyacyl-[acyl-carrier protein] + NADP+ <=> 3-Oxoacyl-[acyl-carrier protein] + NADPH + H+ (R02767, EC 1.1.1.100). Catalysed by 3-oxoacyl-[acyl-carrier protein] reductase: HPTD01_2701, HPTD01_2921.
- (3R)-3-Hydroxyacyl-[acyl-carrier protein] <=> trans-2,3-Dehydroacyl-[acyl-carrier protein]. (3R)-3-Hydroxyacyl-[acyl-carrier protein] <=> trans-2,3-Dehydroacyl-[acyl-carrier protein] + H2O (R10208, EC 4.2.1.59). Catalysed by 3-hydroxyacyl-[acyl-carrier protein] dehydratase / trans-2-decenoyl-[acyl-carrier protein] isomerase: HPTD01_1011; 3-hydroxyacyl-[acyl-carrier-protein] dehydratase: HPTD01_624.
- trans-2,3-Dehydroacyl-[acyl-carrier protein] <=> Acyl-[acyl-carrier protein]. Acyl-[acyl-carrier protein] + NAD+ <=> trans-2,3-Dehydroacyl-[acyl-carrier protein] + NADH + H+ (R01403, EC 1.3.1.9). Catalysed by enoyl-[acyl-carrier protein] reductase I: HPTD01_2909; enoyl-[acyl-carrier protein] reductase / trans-2-enoyl-CoA reductase (NAD+): HPTD01_2186.
- trans-2,3-Dehydroacyl-[acyl-carrier protein] <=> Acyl-[acyl-carrier protein]. Acyl-[acyl-carrier protein] + NADP+ <=> trans-2,3-Dehydroacyl-[acyl-carrier protein] + NADPH + H+ (R01404, EC 1.3.1.10). Catalysed by enoyl-[acyl-carrier protein] reductase I: HPTD01_2909.
- Hexadecanoyl-[acp] + Malonyl-[acyl-carrier protein] => 3-Oxostearoyl-[acp]. Hexadecanoyl-[acp] + Malonyl-[acyl-carrier protein] <=> 3-Oxostearoyl-[acp] + Acyl-carrier protein + CO2 (R07762, EC 2.3.1.179, 2.3.1.41). Catalysed by 3-oxoacyl-[acyl-carrier-protein] synthase I: HPTD01_1012; 3-oxoacyl-[acyl-carrier-protein] synthase II: HPTD01_2703.
- 3-Oxostearoyl-[acp] <=> (3R)-3-Hydroxyoctadecanoyl-[acyl-carrier protein]. 3-Oxostearoyl-[acp] + NADPH + H+ <=> (3R)-3-Hydroxyoctadecanoyl-[acyl-carrier protein] + NADP+ (R07763, EC 1.1.1.100). Catalysed by 3-oxoacyl-[acyl-carrier protein] reductase: HPTD01_2701, HPTD01_2921.
- (3R)-3-Hydroxyoctadecanoyl-[acyl-carrier protein] <=> (2E)-Octadecenoyl-[acp]. (3R)-3-Hydroxyoctadecanoyl-[acyl-carrier protein] <=> (2E)-Octadecenoyl-[acp] + H2O (R07764, EC 2.3.1.-, 4.2.1.-). Catalysed by 3-hydroxyacyl-[acyl-carrier-protein] dehydratase: HPTD01_624.
- (2E)-Octadecenoyl-[acp] <=> Octadecanoyl-[acyl-carrier protein]. (2E)-Octadecenoyl-[acp] + NADH + H+ <=> Octadecanoyl-[acyl-carrier protein] + NAD+ (R07765, EC 1.3.1.9). Catalysed by enoyl-[acyl-carrier protein] reductase I: HPTD01_2909.
- trans-Dec-2-enoyl-[acp] <=> cis-Dec-3-enoyl-[acp] (R07639, EC 5.3.3.14). Catalysed by 3-hydroxyacyl-[acyl-carrier protein] dehydratase / trans-2-decenoyl-[acyl-carrier protein] isomerase: HPTD01_1011.
- Long-chain fatty acid => Long-chain acyl-CoA. ATP + Long-chain fatty acid + CoA <=> AMP + Diphosphate + Long-chain acyl-CoA (R00390, EC 6.2.1.3). Catalysed by long-chain-fatty-acid---CoA ligase: HPTD01_3715.

Other genes on the map:
- HPTD01_2702: Acyl carrier protein [K02078]

Modules complete in this genome:
- beta-Oxidation, acyl-CoA synthesis (M00086)
- Fatty acid biosynthesis, initiation (M00082)
- Fatty acid biosynthesis, elongation (M00083)
